Ecoli_iJR904.glc.l3 (cnapy-org/metabolic-pathway-maps), a genome-scale metabolic model of an organism or community that the file does not name: subsystems with one or two reactions (part 3 of 12)

Cell Envelope Biosynthesisgene_association: (b3729)name: Glucosamine fructose-6-phosphate aminotransferase (isomerizing)#ABBREVIATION:GlmS#equation: [c] : f6p + gln-L -- gam6p + glu-Lgenes: Noneproteins: Noneec_number: 2.6.1.16confidence_level: 0abbreviation: R_GF6PTAsynonyms: _0locus: b3729#ABBREVIATION:glmS#ECNUMBERS:2.6.1.16#
- D-Fructose 6-phosphate + L-Glutamine -> D-Glucosamine 6-phosphate + L-Glutamate in the cytosol. glutamine-fructose-6-phosphate transaminase (EC 2.6.1.16), no gene assigned.

Glycine and Serine Metabolismgene_association: (b2551)name: Serine Hydroxymethyltransferase#ABBREVIATION:GlyA#equation: [c] : ser-L + thf -- gly + h2o + mlthfgenes: Noneproteins: Noneec_number: 2.1.2.1confidence_level: 0abbreviation: R_GHMT2synonyms: _5locus: b2551#ABBREVIATION:glyA#ECNUMBERS:2.1.2.1#
- L-Serine + 5,6,7,8-Tetrahydrofolate -> Glycine + H2O + 5,10-Methylenetetrahydrofolate in the cytosol. glycine hydroxymethyltransferase, no gene assigned.

Transport, Extracellulargene_association: (b2415) and (b2416) and (b1818) and (b1819) and (b1817)name: PTS, mannose IID#ABBREVIATION:ManZ#equation: man[e] + pep[c] -- man6p[c] + pyr[c]genes: Noneproteins: Noneconfidence_level: 0abbreviation: R_MANptssynonyms: _0locus: b2416#ABBREVIATION:ptsI#ECNUMBERS:2.7.3.9#
- D-Mannose [extraorganism] + Phosphoenolpyruvate [cytosol] -> D-Mannose 6-phosphate [cytosol] + Pyruvate [cytosol]. D-mannose transport via PEP:Pyr PTS, no gene assigned.

Nucleotide Salvage Pathwaygene_association: (b2143)name: cytidine/deoxycytidine deaminase#ABBREVIATION:Cdd#equation: [c] : cytd + h + h2o -- nh4 + urigenes: Noneproteins: Noneec_number: 3.5.4.5confidence_level: 0abbreviation: R_CYTDsynonyms: _0locus: b2143#ABBREVIATION:cdd#ECNUMBERS:3.5.4.5#
- Cytidine + H+ + H2O -> Ammonium + Uridine in the cytosol. cytidine deaminase (EC 3.5.4.5), no gene assigned.

Transport, Extracellulargene_association: (b2406)name: MFS, xanthosine H symporter#ABBREVIATION:XapB#equation: cytd[e] + h[e] ltgenes: Noneproteins: Noneconfidence_level: 4abbreviation: R_CYTDt2rsynonyms: _0locus: b2406#ABBREVIATION:xapB#
- Cytidine [extraorganism] + H+ [extraorganism] <-> Cytidine [cytosol] + H+ [cytosol]. cytidine transport in via proton symport, reversible, no gene assigned.

Threonine and Lysine Metabolismgene_association: (b0003)name: Homoserine kinase#ABBREVIATION:ThrB#equation: [c] : atp + hom-L -- adp + h + phomgenes: Noneproteins: Noneec_number: 2.7.1.39confidence_level: 0abbreviation: R_HSKsynonyms: _0locus: b0003#ABBREVIATION:thrB#ECNUMBERS:2.7.1.39#
- ATP + L-Homoserine -> ADP + H+ + O-Phospho-L-homoserine in the cytosol. homoserine kinase (EC 2.7.1.39), no gene assigned.

Transport, Extracellulargene_association: (b0112) or (b0576)name: APC, phenylalanine H symport#ABBREVIATION:PheP#equation: h[e] + phe-L[e] ltgenes: Noneproteins: Noneconfidence_level: 0abbreviation: R_PHEt2rsynonyms: _0locus: b0576#ABBREVIATION:pheP#
- H+ [extraorganism] + L-Phenylalanine [extraorganism] <-> H+ [cytosol] + L-Phenylalanine [cytosol]. L-phenylalanine reversible transport via proton symport, no gene assigned.

Glycolysis/Gluconeogenesisgene_association: (b3919)name: triosephosphate isomerase#ABBREVIATION:Tpi#equation: [c] : dhap ltgenes: Noneproteins: Noneec_number: 5.3.1.1confidence_level: 0abbreviation: R_TPIsynonyms: _0locus: b3919#ABBREVIATION:tpiA#ECNUMBERS:5.3.1.1#
- Dihydroxyacetone phosphate <-> Glyceraldehyde 3-phosphate in the cytosol. triose-phosphate isomerase (EC 5.3.1.1), no gene assigned.

Alternate Carbon Metabolismgene_association: (b0335)name: Propionyl-CoA synthetase #ABBREVIATION:PrpE#equation: [c] : atp + coa + ppa -- adp + pi + ppcoagenes: Noneproteins: Noneec_number: 6.2.1.13confidence_level: 2abbreviation: R_ACCOALsynonyms: _1locus: b0335#ABBREVIATION:prpE#
- ATP + CoA + Propionate (n-C3:0) -> ADP + Phosphate + Propanoyl-CoA in the cytosol. acetate-CoA ligase (ADP-forming) (EC 6.2.1.13), no gene assigned.

Cofactor and Prosthetic Group Biosynthesisgene_association: (b0421)name: Geranyltransferase#ABBREVIATION:IspA#equation: [c] : grdp + ipdp -- frdp + ppigenes: Noneproteins: Noneec_number: 2.5.1.10confidence_level: 0abbreviation: R_GRTTsynonyms: _0locus: b0421#ABBREVIATION:ispA#ECNUMBERS:2.5.1.10,-!-,2.5.1.1#
- Geranyl diphosphate + Isopentenyl diphosphate -> Farnesyl diphosphate + Diphosphate in the cytosol. geranyltranstransferase (EC 2.5.1.10), no gene assigned.

Transport, Extracellularequation: _26dap-M[e] + atp[c] + h2o[c] -- 26dap-M[c] + adp[c] + h[c] + pi[c]genes: Noneproteins: Noneconfidence_level: 0abbreviation: R_DAPabcsynonyms: _0gene_association: None
- meso-2,6-Diaminoheptanedioate [extraorganism] + ATP [cytosol] + H2O [cytosol] -> meso-2,6-Diaminoheptanedioate [cytosol] + ADP [cytosol] + H+ [cytosol] + Phosphate [cytosol]. M-diaminopimelic acid ABC transport, no gene assigned.

Alanine and Aspartate Metabolismgene_association: (b0928)name: aspartate aminotransferase#ABBREVIATION:AspC#equation: [c] : akg + asp-L ltgenes: Noneproteins: Noneec_number: 2.6.1.1confidence_level: 0abbreviation: R_ASPTAsynonyms: _29locus: b0928#ABBREVIATION:aspC#ECNUMBERS:2.6.1.1#
- 2-Oxoglutarate + L-Aspartate <-> L-Glutamate + Oxaloacetate in the cytosol. aspartate transaminase (EC 2.6.1.1), no gene assigned.

Nucleotide Salvage Pathwaygene_association: (b2518)name: nucleoside diphosphate kinase#ABBREVIATION:Ndk#equation: [c] : atp + dadp ltgenes: Noneproteins: Noneec_number: 2.7.4.6confidence_level: 0abbreviation: R_NDPK8synonyms: _0locus: b2518#ABBREVIATION:ndk#ECNUMBERS:2.7.4.6#
- ATP + dADP <-> ADP + dATP in the cytosol. nucleoside-diphosphate kinase (ATP:dADP) (EC 2.7.4.6), no gene assigned.

Cofactor and Prosthetic Group Biosynthesisgene_association: (b0639)name: Nicotinic acid mononucleotide adenyltransferase#ABBREVIATION:NadD#equation: [c] : atp + h + nmn -- nad + ppigenes: Noneproteins: Noneec_number: 2.7.7.1confidence_level: 0abbreviation: R_NMNATsynonyms: _0locus: b0639#ABBREVIATION:nadD#ECNUMBERS:2.7.7.18#
- ATP + H+ + NMN -> NAD+ + Diphosphate in the cytosol. nicotinamide-nucleotide adenylyltransferase (EC 2.7.7.1, 2.7.7.18), no gene assigned.

Nucleotide Salvage Pathwaygene_association: (b2518)name: nucleoside diphosphate kinase#ABBREVIATION:Ndk#equation: [c] : atp + dudp ltgenes: Noneproteins: Noneec_number: 2.7.4.6confidence_level: 0abbreviation: R_NDPK6synonyms: _0locus: b2518#ABBREVIATION:ndk#ECNUMBERS:2.7.4.6#
- ATP + dUDP <-> ADP + dUTP in the cytosol. nucleoside-diphosphate kinase (ATP:dUDP) (EC 2.7.4.6), no gene assigned.

Nucleotide Salvage Pathwaygene_association: (b2518)name: nucleoside diphosphate kinase#ABBREVIATION:Ndk#equation: [c] : atp + dgdp ltgenes: Noneproteins: Noneec_number: 2.7.4.6confidence_level: 0abbreviation: R_NDPK5synonyms: _0locus: b2518#ABBREVIATION:ndk#ECNUMBERS:2.7.4.6#
- ATP + dGDP <-> ADP + dGTP in the cytosol. nucleoside-diphosphate kinase (ATP:dGDP) (EC 2.7.4.6), no gene assigned.

Nucleotide Salvage Pathwaygene_association: (b2518)name: nucleoside diphosphate kinase#ABBREVIATION:Ndk#equation: [c] : atp + dtdp ltgenes: Noneproteins: Noneec_number: 2.7.4.6confidence_level: 0abbreviation: R_NDPK4synonyms: _0locus: b2518#ABBREVIATION:ndk#ECNUMBERS:2.7.4.6#
- ATP + dTDP <-> ADP + dTTP in the cytosol. nucleoside-diphosphate kinase (ATP:dTDP) (EC 2.7.4.6), no gene assigned.

Nucleotide Salvage Pathwaygene_association: (b2518)name: nucleoside diphosphate kinase#ABBREVIATION:Ndk#equation: [c] : atp + cdp ltgenes: Noneproteins: Noneec_number: 2.7.4.6confidence_level: 0abbreviation: R_NDPK3synonyms: _0locus: b2518#ABBREVIATION:ndk#ECNUMBERS:2.7.4.6#
- ATP + CDP <-> ADP + CTP in the cytosol. nucleoside-diphosphate kinase (ATP:CDP) (EC 2.7.4.6), no gene assigned.

Nucleotide Salvage Pathwaygene_association: (b2518)name: nucleoside diphosphate kinase#ABBREVIATION:Ndk#equation: [c] : atp + udp ltgenes: Noneproteins: Noneec_number: 2.7.4.6confidence_level: 0abbreviation: R_NDPK2synonyms: _0locus: b2518#ABBREVIATION:ndk#ECNUMBERS:2.7.4.6#
- ATP + UDP <-> ADP + UTP in the cytosol. nucleoside-diphosphate kinase (ATP:UDP) (EC 2.7.4.6), no gene assigned.

Nucleotide Salvage Pathwaygene_association: (b2518)name: nucleoside diphosphate kinase#ABBREVIATION:Ndk#equation: [c] : atp + gdp ltgenes: Noneproteins: Noneec_number: 2.7.4.6confidence_level: 0abbreviation: R_NDPK1synonyms: _0locus: b2518#ABBREVIATION:ndk#ECNUMBERS:2.7.4.6#
- ATP + GDP <-> ADP + GTP in the cytosol. nucleoside-diphosphate kinase (ATP:GDP) (EC 2.7.4.6), no gene assigned.

Nucleotide Salvage Pathwaygene_association: (b3640)name: dUTP pyrophosphatase#ABBREVIATION:Dutec#equation: [c] : dutp + h2o -- dump + h + ppigenes: Noneproteins: Noneec_number: 3.6.1.23confidence_level: 0abbreviation: R_DUTPDPsynonyms: _0locus: b3640#ABBREVIATION:dut#ECNUMBERS:3.6.1.23#
- dUTP + H2O -> dUMP + H+ + Diphosphate in the cytosol. dUTP diphosphatase (EC 3.6.1.-, 3.6.1.23, 3.6.1.9), no gene assigned.

Cofactor and Prosthetic Group Biosynthesisgene_association: (b0421)name: Geranyltransferase#ABBREVIATION:IspA#equation: [c] : dmpp + ipdp -- grdp + ppigenes: Noneproteins: Noneec_number: 2.5.1.1confidence_level: 0abbreviation: R_DMATTsynonyms: _0locus: b0421#ABBREVIATION:ispA#ECNUMBERS:2.5.1.10,-!-,2.5.1.1#
- Dimethylallyl diphosphate + Isopentenyl diphosphate -> Geranyl diphosphate + Diphosphate in the cytosol. dimethylallyltranstransferase (EC 2.5.1.1), no gene assigned.

Nucleotide Salvage Pathwaygene_association: (b1238)name: thimidine kinase#ABBREVIATION:Tdk#equation: [c] : atp + duri -- adp + dump + hgenes: Noneproteins: Noneconfidence_level: 0abbreviation: R_DURIK1synonyms: _0locus: b1238#ABBREVIATION:tdk#ECNUMBERS:2.7.1.21#
- ATP + Deoxyuridine -> ADP + dUMP + H+ in the cytosol. deoxyuridine kinase (ATP:Deoxyuridine) (EC 2.7.1.145, 2.7.1.21), no gene assigned.

Nucleotide Salvage Pathwaygene_association: (b0160)name: Deoxyguanosine triphosphate triphosphohydrolase#ABBREVIATION:Dgt#equation: [c] : gtp + h2o -- gsn + pppigenes: Noneproteins: Noneec_number: 3.1.5.1confidence_level: 4abbreviation: R_NTPTP2synonyms: _0locus: b0160#ABBREVIATION:dgt#ECNUMBERS:3.1.5.1#
- GTP + H2O -> Guanosine + Inorganic triphosphate in the cytosol. Nucleoside triphosphate tripolyhydrolase, no gene assigned.

Transport, Extracellulargene_association: (b4077)name: DAACS, glutamate or aspartate symport#ABBREVIATION:GltP#equation: asp-L[e] + h[e] -- asp-L[c] + h[c]genes: Noneproteins: Noneconfidence_level: 0abbreviation: R_ASPt2synonyms: _0locus: b4077#ABBREVIATION:gltP#
- L-Aspartate [extraorganism] + H+ [extraorganism] -> L-Aspartate [cytosol] + H+ [cytosol]. L-aspartate transport in via proton symport, no gene assigned.

Transport, Extracellulargene_association: (b4138) or (b0621) or (b4123)name: dicarboxylate transporter#ABBREVIATION:DcuC#equation: fum[e] + succ[c] ltgenes: Noneproteins: Noneconfidence_level: 4abbreviation: R_SUCFUMtsynonyms: _0locus: b4138#ABBREVIATION:dcuA#
- Fumarate [extraorganism] + Succinate [cytosol] <-> Fumarate [cytosol] + Succinate [extraorganism]. succinate:fumarate antiporter, no gene assigned.

Transport, Extracellulargene_association: (b0810) and (b0811) and (b0809)name: ABC, glutamine (atp)#ABBREVIATION:GlnQec#equation: atp[c] + gln-L[e] + h2o[c] -- adp[c] + gln-L[c] + h[c] + pi[c]genes: Noneproteins: Noneconfidence_level: 0abbreviation: R_GLNabcsynonyms: _0locus: b0811#ABBREVIATION:glnH#
- ATP [cytosol] + L-Glutamine [extraorganism] + H2O [cytosol] -> ADP [cytosol] + L-Glutamine [cytosol] + H+ [cytosol] + Phosphate [cytosol]. L-glutamine transport via ABC system (EC 3.6.3.21), no gene assigned.

Citric Acid Cyclegene_association: (b0727) and (b0116) and (b0726)name: a-ketoglutarate, B#ABBREVIATION:SucBec#equation: [c] : akg + coa + nad -- co2 + nadh + succoagenes: Noneproteins: Noneconfidence_level: 0abbreviation: R_AKGDHsynonyms: _0locus: b0727#ABBREVIATION:sucB#ECNUMBERS:2.3.1.61#
- 2-Oxoglutarate + CoA + NAD+ -> CO2 + NADH + Succinyl-CoA in the cytosol. _2-Oxogluterate dehydrogenase (EC 1.2.1.52, 1.2.4.2, 1.8.1.4), no gene assigned.

Alternate Carbon Metabolismgene_association: (b4119)name: alpha-galactosidase#ABBREVIATION:MelA#equation: [c] : h2o + melib -- gal + glc-Dgenes: Noneproteins: Noneec_number: 3.2.1.22confidence_level: 0abbreviation: R_GALS3synonyms: _1locus: b4119#ABBREVIATION:melA#ECNUMBERS:3.2.1.22#
- H2O + Melibiose -> D-Galactose + D-Glucose in the cytosol. a-galactosidase (melibiose) (EC 3.2.1.22), no gene assigned.

Valine, Leucine, and Isoleucine Metabolismgene_association: (b4054) or (b3770)name: Tyrosine aminotransferase#ABBREVIATION:TyrB#equation: [c] : 4mop + glu-L -- akg + leu-Lgenes: Noneproteins: Noneec_number: 2.6.1.42confidence_level: 0abbreviation: R_LEUTAisynonyms: _2locus: b4054#ABBREVIATION:tyrB#ECNUMBERS:2.6.1.57#
- 4-Methyl-2-oxopentanoate + L-Glutamate -> 2-Oxoglutarate + L-Leucine in the cytosol. leucine transaminase (irreversible) (EC 2.6.1.42, 2.6.1.6, 2.6.1.67), no gene assigned.

Transport, Extracellulargene_association: (b0365) and (b0367) and (b0366)name: ABC taurine transporter (membrane)#ABBREVIATION:TauC#equation: atp[c] + h2o[c] + taur[e] -- adp[c] + h[c] + pi[c] + taur[c]genes: Noneproteins: Noneconfidence_level: 4abbreviation: R_TAURabcsynonyms: _0locus: b0367#ABBREVIATION:tauC#
- ATP [cytosol] + H2O [cytosol] + Taurine [extraorganism] -> ADP [cytosol] + H+ [cytosol] + Phosphate [cytosol] + Taurine [cytosol]. taurine transport via ABC system (EC 3.6.3.36), no gene assigned.

Alternate Carbon Metabolismgene_association: (b3417)name: maltodextrin phosphorylase#ABBREVIATION:MalP#equation: [c] : malthp + pi ltgenes: Noneproteins: Noneconfidence_level: 4abbreviation: R_MLTP3synonyms: _0locus: b3417#ABBREVIATION:malP#ECNUMBERS:2.4.1.1#
- Maltoheptaose + Phosphate <-> D-Glucose 1-phosphate + Maltohexaose in the cytosol. Maltodextrin phosphorylase (maltoheptaose) (EC 2.4.1.1), no gene assigned.

Alternate Carbon Metabolismgene_association: (b0344) or (b2132)name: beta-D-galactosidase#ABBREVIATION:LacZ#equation: [c] : h2o + lcts -- gal + glc-Dgenes: Noneproteins: Noneec_number: 3.2.1.23confidence_level: 0abbreviation: R_LACZsynonyms: _0locus: b2132#ABBREVIATION:bglX#ECNUMBERS:3.2.1.21#
- H2O + Lactose -> D-Galactose + D-Glucose in the cytosol. b-galactosidase (EC 3.2.1.108, 3.2.1.23), no gene assigned.

Alternate Carbon Metabolismgene_association: (b0678)name: glucosamine-6-phosphate deaminase#ABBREVIATION:NagB#equation: [c] : gam6p + h2o -- f6p + nh4genes: Noneproteins: Noneec_number: 3.5.99.6confidence_level: 0abbreviation: R_G6PDAsynonyms: _0locus: b0678#ABBREVIATION:nagB#ECNUMBERS:3.5.99.6#
- D-Glucosamine 6-phosphate + H2O -> D-Fructose 6-phosphate + Ammonium in the cytosol. glucosamine-6-phosphate deaminase (EC 3.5.99.6), no gene assigned.

Glycolysis/Gluconeogenesisgene_association: (b2779)name: enolase#ABBREVIATION:Eno#equation: [c] : 2pg ltgenes: Noneproteins: Noneec_number: 4.2.1.11confidence_level: 0abbreviation: R_ENOsynonyms: _0locus: b2779#ABBREVIATION:eno#ECNUMBERS:4.2.1.11#
- D-Glycerate 2-phosphate <-> H2O + Phosphoenolpyruvate in the cytosol. enolase (EC 4.2.1.11), no gene assigned.

Transport, Extracellulargene_association: (b2406)name: MFS, xanthosine H symporter#ABBREVIATION:XapB#equation: h[e] + thymd[e] ltgenes: Noneproteins: Noneconfidence_level: 4abbreviation: R_THMDt2rsynonyms: _0locus: b2406#ABBREVIATION:xapB#
- H+ [extraorganism] + Thymidine [extraorganism] <-> H+ [cytosol] + Thymidine [cytosol]. thymidine transport in via proton symport, reversible, no gene assigned.

Cell Envelope Biosynthesisgene_association: (b0096)name: UDP-3-O-acyl-N-acetylglucosamine deacetylase#ABBREVIATION:LpxC#equation: [c] : h2o + u3aga -- ac + u3hgagenes: Noneproteins: Noneconfidence_level: 0abbreviation: R_UHGADAsynonyms: _0locus: b0096#ABBREVIATION:lpxC#ECNUMBERS:3.5.1.-#
- H2O + UDP-3-O-(3-hydroxytetradecanoyl)-N-acetylglucosamine -> Acetate + UDP-3-O-(3-hydroxytetradecanoyl)-D-glucosamine in the cytosol. UDP-3-O-acetylglucosamine deacetylase (EC 3.5.1.108), no gene assigned.

Tyrosine, Tryptophan, and Phenylalanine Metabolismgene_association: (b4054) or (b0928)name: Tyrosine aminotransferase#ABBREVIATION:TyrB#equation: [c] : akg + tyr-L ltgenes: Noneproteins: Noneec_number: 2.6.1.5confidence_level: 0abbreviation: R_TYRTAsynonyms: _13locus: b4054#ABBREVIATION:tyrB#ECNUMBERS:2.6.1.57#
- 2-Oxoglutarate + L-Tyrosine <-> 3-(4-Hydroxyphenyl)pyruvate + L-Glutamate in the cytosol. tyrosine transaminase (EC 2.6.1.1, 2.6.1.5, 2.6.1.57), no gene assigned.

Alternate Carbon Metabolismgene_association: (b4268) or (b3437)name: D-gluconate kinase II#ABBREVIATION:GntK#equation: [c] : atp + glcn -- 6pgc + adp + hgenes: Noneproteins: Noneec_number: 2.7.1.12confidence_level: 0abbreviation: R_GNKsynonyms: _0locus: b4268#ABBREVIATION:idnK#ECNUMBERS:2.7.1.12#
- ATP + D-Gluconate -> 6-Phospho-D-gluconate + ADP + H+ in the cytosol. gluconokinase (EC 2.7.1.12), no gene assigned.

Transport, Extracellulargene_association: (b3909)name: _2-keto-3-deoxy-D-gluconate transporter#ABBREVIATION:KdgT#equation: _2ddglcn[e] + h[e] ltgenes: Noneproteins: Noneconfidence_level: 4abbreviation: R_DDGLCNt2rsynonyms: _0locus: b3909#ABBREVIATION:kdgT#
- 2-Dehydro-3-deoxy-D-gluconate [extraorganism] + H+ [extraorganism] <-> 2-Dehydro-3-deoxy-D-gluconate [cytosol] + H+ [cytosol]. _2-dehydro-3-deoxy-D-gluconate transport via proton symport, reversible, no gene assigned.

Cell Envelope Biosynthesisgene_association: (b3967)name: glutamate racemase#ABBREVIATION:MurI#equation: [c] : glu-D ltgenes: Noneproteins: Noneec_number: 5.1.1.3confidence_level: 0abbreviation: R_GLURsynonyms: _0locus: b3967#ABBREVIATION:murI#ECNUMBERS:5.1.1.3#
- D-Glutamate <-> L-Glutamate in the cytosol. glutamate racemase (EC 5.1.1.3), no gene assigned.

Valine, Leucine, and Isoleucine Metabolismgene_association: (b3774)name: acetohydroxy acid isomeroreductase#ABBREVIATION:IlvCec#equation: [c] : alac-S + h + nadph -- 23dhmb + nadpgenes: Noneproteins: Noneec_number: 1.1.1.86confidence_level: 0abbreviation: R_KARA1isynonyms: _0locus: b3774#ABBREVIATION:ilvC#ECNUMBERS:1.1.1.86#
- (S)-2-Acetolactate + H+ + NADPH -> (R)-2,3-Dihydroxy-3-methylbutanoate + NADP+ in the cytosol. acetohydroxy acid isomeroreductase, no gene assigned.

Cofactor and Prosthetic Group Biosynthesisgene_association: (b0774)name: Adenosylmethionine-8-amino-7-oxonanoate aminotransferase#ABBREVIATION:BioAec#equation: [c] : 8aonn + amet ltgenes: Noneproteins: Noneec_number: 2.6.1.62confidence_level: 0abbreviation: R_AMAOTrsynonyms: _0locus: b0774#ABBREVIATION:bioA#ECNUMBERS:2.6.1.62#
- 8-Amino-7-oxononanoate + S-Adenosyl-L-methionine <-> S-Adenosyl-4-methylthio-2-oxobutanoate + 7,8-Diaminononanoate in the cytosol. adenosylmethionine-8-amino-7-oxononanoate transaminase (EC 2.6.1.62), no gene assigned.

Nucleotide Salvage Pathwaygene_association: (b4238)name: ribonucleoside-triphosphate reductase#ABBREVIATION:NrdD#equation: [c] : trdrd + utp -- dutp + h2o + trdoxgenes: Noneproteins: Noneec_number: 1.17.4.2confidence_level: 0abbreviation: R_RNTR4synonyms: _0locus: b4238#ABBREVIATION:nrdD#ECNUMBERS:1.17.4.2#
- Reduced thioredoxin + UTP -> dUTP + H2O + Oxidized thioredoxin in the cytosol. ribonucleoside-triphosphate reductase (UTP) (EC 1.17.4.2), no gene assigned.

Nucleotide Salvage Pathwaygene_association: (b4238)name: ribonucleoside-triphosphate reductase#ABBREVIATION:NrdD#equation: [c] : gtp + trdrd -- dgtp + h2o + trdoxgenes: Noneproteins: Noneec_number: 1.17.4.2confidence_level: 0abbreviation: R_RNTR2synonyms: _0locus: b4238#ABBREVIATION:nrdD#ECNUMBERS:1.17.4.2#
- GTP + Reduced thioredoxin -> dGTP + H2O + Oxidized thioredoxin in the cytosol. ribonucleoside-triphosphate reductase (GTP) (EC 1.17.4.2), no gene assigned.

Nucleotide Salvage Pathwaygene_association: (b4238)name: ribonucleoside-triphosphate reductase#ABBREVIATION:NrdD#equation: [c] : ctp + trdrd -- dctp + h2o + trdoxgenes: Noneproteins: Noneec_number: 1.17.4.2confidence_level: 0abbreviation: R_RNTR3synonyms: _0locus: b4238#ABBREVIATION:nrdD#ECNUMBERS:1.17.4.2#
- CTP + Reduced thioredoxin -> dCTP + H2O + Oxidized thioredoxin in the cytosol. ribonucleoside-triphosphate reductase (CTP) (EC 1.17.4.2), no gene assigned.

Cysteine Metabolismgene_association: (b2764 and b2763)name: sulfite reductase#ABBREVIATION:CysIJ#equation: [c] : (3) h2o + h2s + (3) nadp ltgenes: Noneproteins: Noneec_number: 1.8.2.2confidence_level: 0abbreviation: R_SULRsynonyms: _0locus: b2764#ABBREVIATION:cysJ#ECNUMBERS:1.8.1.2,-!-,1.6.8.1#
- 3 H2O + Hydrogen sulfide + 3 NADP+ <-> 5 H+ + 3 NADPH + Sulfite in the cytosol. sulfite reductase (NADPH2) (EC 1.8.1.2), no gene assigned.

Pentose Phosphate Pathwaygene_association: (b2029)name: _6-phosphogluconate dehydrogenase, decarboxylating#ABBREVIATION:Gnd#equation: [c] : 6pgc + nadp -- co2 + nadph + ru5p-Dgenes: Noneproteins: Noneec_number: 1.1.1.44confidence_level: 0abbreviation: R_GNDsynonyms: _0locus: b2029#ABBREVIATION:gnd#ECNUMBERS:1.1.1.44#
- 6-Phospho-D-gluconate + NADP+ -> CO2 + NADPH + D-Ribulose 5-phosphate in the cytosol. phosphogluconate dehydrogenase (EC 1.1.1.351, 1.1.1.44), no gene assigned.

Alternate Carbon Metabolismgene_association: (b2799)name: L-12,-propanediol oxidoreductase#ABBREVIATION:FucO#equation: [c] : h + lald-L + nadh ltgenes: Noneproteins: Noneec_number: 1.1.1.77confidence_level: 0abbreviation: R_LCARSsynonyms: _2locus: b2799#ABBREVIATION:fucO#ECNUMBERS:1.1.1.77#
- H+ + L-Lactaldehyde + NADH <-> (S)-Propane-1,2-diol + NAD+ in the cytosol. lacaldehyde reductase (S-propane-1,2-diol forming) (EC 1.1.1.77), no gene assigned.

Transport, Extracellulargene_association: (b2587)name: MFS, a-ketoglutarate H symporter#ABBREVIATION:KgtPec#equation: akg[e] + h[e] ltgenes: Noneproteins: Noneconfidence_level: 0abbreviation: R_AKGt2rsynonyms: _0locus: b2587#ABBREVIATION:kgtP#
- 2-Oxoglutarate [extraorganism] + H+ [extraorganism] <-> 2-Oxoglutarate [cytosol] + H+ [cytosol]. _2-oxoglutarate reversible transport via symport, no gene assigned.

Membrane Lipid Metabolismgene_association: (b0180) and (b1095) and (b1288) and (b1093) or (b2323) and (b0180) and (b1288) and (b1093) or (b2323) and (b0954) and (b1288) and (b1093) or (b0954) and (b1095) and (b1288) and (b1093)name: beta-hydroxydecanoyl thioester dehydrase#ABBREVIATION:FabA#equation: [c] : actACP + (20) h + (6) malACP + (14) nadph -- (6) ACP + (6) co2 + (7) h2o + (14) nadp + palmACPgenes: Noneproteins: Noneconfidence_level: 0abbreviation: R_C160SNsynonyms: _0locus: b2323#ABBREVIATION:fabB#ECNUMBERS:2.3.1.41#
- Acetoacetyl-ACP + 20 H+ + 6 Malonyl-[acyl-carrier protein] + 14 NADPH -> 6 acyl carrier protein + 6 CO2 + 7 H2O + 14 NADP+ + Palmitoyl-ACP (n-C16:0ACP) in the cytosol. Fatty acid biosynthesis (n-C16:0), no gene assigned.

Nucleotide Salvage Pathwaygene_association: (b0477)name: Insosine-guanosine kinase#ABBREVIATION:Gsk#equation: [c] : atp + gsn -- adp + gmp + hgenes: Noneproteins: Noneconfidence_level: 0abbreviation: R_GSNKsynonyms: _0locus: b0477#ABBREVIATION:gsk#ECNUMBERS:2.7.1.73#
- ATP + Guanosine -> ADP + GMP + H+ in the cytosol. guanosine kinase (EC 2.7.1.73), no gene assigned.

Transport, Extracellulargene_association: (b0751)name: NMN permease#ABBREVIATION:PnuCec#equation: nmn[e] -- nmn[c]genes: Noneproteins: Noneconfidence_level: 0abbreviation: R_NMNPsynonyms: _0locus: b0751#ABBREVIATION:pnuC#
- NMN [extraorganism] -> NMN [cytosol]. NMN permease, no gene assigned.

Glutamate metabolismgene_association: (b2957) or (b0485) or (b1812) or (b1524)name: p-aminobenzoate synthetase, component I#ABBREVIATION:PabBec#equation: [c] : gln-L + h2o -- glu-L + nh4genes: Noneproteins: Noneec_number: 3.5.1.2confidence_level: 4abbreviation: R_GLUNsynonyms: _0locus: b2957#ABBREVIATION:ansB#ECNUMBERS:3.5.1.1#
- L-Glutamine + H2O -> L-Glutamate + Ammonium in the cytosol. glutaminase (EC 1.4.1.13, 1.4.7.1, 3.5.1.2), no gene assigned.

Pyruvate Metabolismgene_association: (b1241)name: Acetaldehyde-CoA dehydrogenase#ABBREVIATION:AdhE#equation: [c] : accoa + (2) h + (2) nadh ltgenes: Noneproteins: Noneconfidence_level: 0abbreviation: R_ADHErsynonyms: _0locus: b1241#ABBREVIATION:adhE#ECNUMBERS:1.2.1.10,-!-,1.1.1.1#
- Acetyl-CoA + 2 H+ + 2 NADH <-> CoA + Ethanol + 2 NAD+ in the cytosol. Acetaldehyde dehydrogenase, no gene assigned.

Membrane Lipid Metabolismgene_association: (b0180) and (b1095) and (b1288) and (b1093) or (b2323) and (b0180) and (b1093) and (b1288) or (b2323) and (b0954) and (b1093) and (b1288) or (b0954) and (b1095) and (b1093) and (b1288)name: beta-hydroxydecanoyl thioester dehydrase#ABBREVIATION:FabA#equation: [c] : actACP + (14) h + (4) malACP + (10) nadph -- (4) ACP + (4) co2 + ddcaACP + (5) h2o + (10) nadpgenes: Noneproteins: Noneconfidence_level: 0abbreviation: R_C120SNsynonyms: _0locus: b2323#ABBREVIATION:fabB#ECNUMBERS:2.3.1.41#
- Acetoacetyl-ACP + 14 H+ + 4 Malonyl-[acyl-carrier protein] + 10 NADPH -> 4 acyl carrier protein + 4 CO2 + Dodecanoyl-ACP (n-C12:0ACP) + 5 H2O + 10 NADP+ in the cytosol. Fatty acid biosynthesis (n-C12:0), no gene assigned.

Cofactor and Prosthetic Group Biosynthesisgene_association: (b0099) or (b1865)name: Dihydroneopterin triphosphate pyrophosphorylase#ABBREVIATION:NtpA#equation: [c] : ahdt + h2o -- dhpmp + h + ppigenes: Noneproteins: Noneconfidence_level: 0abbreviation: R_DNTPPAsynonyms: _1locus: b1865#ABBREVIATION:nudB#ECNUMBERS:3.6.1.-#
- 2-Amino-4-hydroxy-6-(erythro-1,2,3-trihydroxypropyl)dihydropteridine triphosphate + H2O -> Dihydroneopterin monophosphate + H+ + Diphosphate in the cytosol. Dihydroneopterin triphosphate pyrophosphatase (EC 3.6.1.67), no gene assigned.

Cofactor and Prosthetic Group Biosynthesisgene_association: (b3564)name: xylulokinase#ABBREVIATION:XylB#equation: [c] : atp + dxyl -- adp + dxyl5p + hgenes: Noneproteins: Noneconfidence_level: 4abbreviation: R_DXYLKsynonyms: _0locus: b3564#ABBREVIATION:xylB#ECNUMBERS:2.7.1.17,-!-,2.7.1.-#
- ATP + 1-deoxy-D-xylulose -> ADP + 1-deoxy-D-xylulose 5-phosphate + H+ in the cytosol. _1-Deoxy-D-xylulose kinase (EC 2.7.1), no gene assigned.

Transport, Extracellulargene_association: (b0692)name: APC, putrescine/ornithine antiporter#ABBREVIATION:PotEec#equation: orn[c] + ptrc[e] ltgenes: Noneproteins: Noneconfidence_level: 4abbreviation: R_PTRCORNt7synonyms: _1locus: b0692#ABBREVIATION:potE#
- Ornithine [cytosol] + Putrescine [extraorganism] <-> Ornithine [extraorganism] + Putrescine [cytosol]. putrescine/ornithine antiporter, no gene assigned.

Arginine and Proline Metabolismequation: [c] : dkmpp + (3) h2o -- 2kmb + for + (6) h + pigenes: Noneproteins: Noneconfidence_level: 1abbreviation: R_DKMPPD2synonyms: _0gene_association: None
- 2,3-diketo-5-methylthio-1-phosphopentane + 3 H2O -> 2-keto-4-methylthiobutyrate + Formate + 6 H+ + Phosphate in the cytosol. _2,3-diketo-5-methylthio-1-phosphopentane degradation reaction, no gene assigned.

Purine and Pyrimidine Biosynthesisgene_association: (b1131)name: Adenylosuccinate lyase#ABBREVIATION:PurB#equation: [c] : dcamp ltgenes: Noneproteins: Noneec_number: 4.3.2.2confidence_level: 0abbreviation: R_ADSL1rsynonyms: _0locus: b1131#ABBREVIATION:purB#ECNUMBERS:4.3.2.2#
- N6-(1,2-Dicarboxyethyl)-AMP <-> AMP + Fumarate in the cytosol. adenylsuccinate lyase (EC 4.3.2.2), no gene assigned.

Cofactor and Prosthetic Group Biosynthesisgene_association: (b0931)name: Nicotinate phosphoribosyltransferase#ABBREVIATION:PncB#equation: [c] : atp + h2o + nac + prpp -- adp + nicrnt + pi + ppigenes: Noneproteins: Noneec_number: 2.4.2.11confidence_level: 0abbreviation: R_NAMNPPsynonyms: _1locus: b0931#ABBREVIATION:pncB#ECNUMBERS:2.4.2.11#
- ATP + H2O + Nicotinate + 5-Phospho-alpha-D-ribose 1-diphosphate -> ADP + Nicotinate D-ribonucleotide + Phosphate + Diphosphate in the cytosol. nicotinic acid mononucleotide pyrophosphorylase (EC 6.3.4.21), no gene assigned.

Pyruvate Metabolismgene_association: (b2297) or (b2458)name: putative phosphate acetyltransferase#ABBREVIATION:EutD#equation: [c] : accoa + pi ltgenes: Noneproteins: Noneec_number: 2.3.1.8confidence_level: 0abbreviation: R_PTArsynonyms: _0locus: b2458#ABBREVIATION:eutI#
- Acetyl-CoA + Phosphate <-> Acetyl phosphate + CoA in the cytosol. phosphotransacetylase (EC 2.3.1.8), no gene assigned.

Arginine and Proline Metabolismgene_association: (b4254) or (b0273)name: Ornithine carbamoyltransferase I#ABBREVIATION:ArgI#equation: [c] : cbp + orn ltgenes: Noneproteins: Noneec_number: 2.1.3.3confidence_level: 0abbreviation: R_OCBTsynonyms: _0locus: b4254#ABBREVIATION:argI#ECNUMBERS:2.1.3.3#
- Carbamoyl phosphate + Ornithine <-> L-Citrulline + H+ + Phosphate in the cytosol. ornithine carbamoyltransferase (EC 2.1.3.3), no gene assigned.

Nucleotide Salvage Pathwaygene_association: (b2066)name: uridine/cytidine kinase#ABBREVIATION:Udk#equation: [c] : cytd + gtp -- cmp + gdp + hgenes: Noneproteins: Noneconfidence_level: 0abbreviation: R_CYTDK2synonyms: _0locus: b2066#ABBREVIATION:udk#ECNUMBERS:2.7.1.48#
- Cytidine + GTP -> CMP + GDP + H+ in the cytosol. cytidine kinase (GTP) (EC 2.7.1.213, 2.7.1.48), no gene assigned.

Alternate Carbon Metabolismgene_association: (b2979 and b2978)name: glycolate oxidase#ABBREVIATION:GlcDF#equation: [c] : glyclt + mqn8 -- glx + mql8genes: Noneproteins: Noneconfidence_level: 0abbreviation: R_GLYCTO3synonyms: _0locus: b2979#ABBREVIATION:glcD#
- Glycolate + Menaquinone 8 -> Glyoxylate + Menaquinol 8 in the cytosol. Glycolate oxidase, no gene assigned.

Cofactor and Prosthetic Group Biosynthesisgene_association: (b1992)name: cobalamine 5-phosphate synthase#ABBREVIATION:CobS#equation: [c] : agdpcbi + rdmbzi -- adocbl + gmp + hgenes: Noneproteins: Noneconfidence_level: 4abbreviation: R_ADOCBLSsynonyms: _0locus: b1992#ABBREVIATION:cobS#ECNUMBERS:2.-.-.-#
- Adenosine-GDP-cobinamide + N1-(alpha-D-ribosyl)-5,6-dimethylbenzimidazole -> Adenosylcobalamin + GMP + H+ in the cytosol. Adenosylcobalamin 5'-phosphate synthase (EC 2.7.8.26), no gene assigned.

Tyrosine, Tryptophan, and Phenylalanine Metabolismgene_association: (b3708)name: tryptophan deaminase#ABBREVIATION:TnaA#equation: [c] : h2o + trp-L ltgenes: Noneproteins: Noneec_number: 4.1.99.1confidence_level: 0abbreviation: R_TRPAS2synonyms: _0locus: b3708#ABBREVIATION:tnaA#ECNUMBERS:4.1.99.1#
- H2O + L-Tryptophan <-> Indole + Ammonium + Pyruvate in the cytosol. Tryptophanase (L-tryptophan) (EC 4.1.99.1), no gene assigned.

Alternate Carbon Metabolismgene_association: (b2542 and b2539 and b2538 and b2540)name: _3-phenylpropionate dioxygenase#ABBREVIATION:HcaCDEF#equation: [c] : cinnm + h + nadh + o2 -- cenchddd + nadgenes: Noneproteins: Noneconfidence_level: 3abbreviation: R_CINNDOsynonyms: _0locus: b2542#ABBREVIATION:hcaD#ECNUMBERS:1.18.1.3#
- trans-Cinnamate + H+ + NADH + O2 -> cis-3-(3-carboxyethenyl)-3,5-cyclohexadiene-1,2-diol + NAD+ in the cytosol. Cinnamate dioxygenase (EC 1.14.12.19), no gene assigned.

Alanine and Aspartate Metabolismgene_association: (b1189)name: D-amino acid dehydrogenase#ABBREVIATION:DadA#equation: [c] : ala-D + fad + h2o -- fadh2 + nh4 + pyrgenes: Noneproteins: Noneec_number: 1.4.99.1confidence_level: 0abbreviation: R_DAADsynonyms: _0locus: b1189#ABBREVIATION:dadA#ECNUMBERS:1.4.99.1#
- D-Alanine + FAD + H2O -> FADH2 + Ammonium + Pyruvate in the cytosol. D-Amino acid dehydrogenase (EC 1.4.99.1), no gene assigned.

Cofactor and Prosthetic Group Biosynthesisgene_association: (b1993)name: Cobinamide kinase and cobinamide phosphate guanyltransferase#ABBREVIATION:CobU#equation: [c] : adocbip + gtp + h -- agdpcbi + ppigenes: Noneproteins: Noneconfidence_level: 4abbreviation: R_ACBIPGTsynonyms: _0locus: b1993#ABBREVIATION:cobU#ECNUMBERS:?#
- Adenosyl cobinamide phosphate + GTP + H+ -> Adenosine-GDP-cobinamide + Diphosphate in the cytosol. Adenosyl cobinamide phosphate guanyltransferase (EC 2.7.7.62), no gene assigned.

Transport, Extracellulargene_association: (b0112) or (b3709) or (b3161)name: HAAP, tryptophan transport#ABBREVIATION:Mtr#equation: h[e] + trp-L[e] ltgenes: Noneproteins: Noneconfidence_level: 0abbreviation: R_TRPt2rsynonyms: _0locus: b3709#ABBREVIATION:tnaB#
- H+ [extraorganism] + L-Tryptophan [extraorganism] <-> H+ [cytosol] + L-Tryptophan [cytosol]. L-tryptophan reversible transport via proton symport, no gene assigned.

Purine and Pyrimidine Biosynthesisgene_association: (b0104)name: GMP reductase#ABBREVIATION:GuaC#equation: [c] : gmp + (2) h + nadph -- imp + nadp + nh4genes: Noneproteins: Noneec_number: 1.7.1.7confidence_level: 0abbreviation: R_GMPRsynonyms: _0locus: b0104#ABBREVIATION:guaC#ECNUMBERS:1.7.1.7#
- GMP + 2 H+ + NADPH -> IMP + NADP+ + Ammonium in the cytosol. GMP reductase (EC 1.7.1.7), no gene assigned.

Putative Transportersgene_association: (b1605)name: putative arginine/ornithine antiporter, APC#ABBREVIATION:ArcD#equation: arg-L[e] + orn[c] ltgenes: Noneproteins: Noneconfidence_level: 0abbreviation: R_ARGORNt7synonyms: _0locus: b1605#ABBREVIATION:ydgI#
- L-Arginine [extraorganism] + Ornithine [cytosol] <-> L-Arginine [cytosol] + Ornithine [extraorganism]. arginine/ornithine antiporter, no gene assigned.

Transport, Extracellulargene_association: (b2964)name: MFS, nucleoside transport (G-system)#ABBREVIATION:NupG#equation: dgsn[e] + h[e] -- dgsn[c] + h[c]genes: Noneproteins: Noneconfidence_level: 0abbreviation: R_DGSNt2synonyms: _0locus: b2964#ABBREVIATION:nupG#
- Deoxyguanosine [extraorganism] + H+ [extraorganism] -> Deoxyguanosine [cytosol] + H+ [cytosol]. deoxyguanosine transport in via proton symport, no gene assigned.

Transport, Extracellulargene_association: (b2703) and (b2415) and (b2702) and (b2416) and (b2704)name: PTS, glucitol/sorbitol IIB#ABBREVIATION:SrlE#equation: pep[c] + sbt-D[e] -- pyr[c] + sbt6p[c]genes: Noneproteins: Noneconfidence_level: 0abbreviation: R_SBTptssynonyms: _0locus: b2704#ABBREVIATION:srlB#ECNUMBERS:2.7.1.69#
- Phosphoenolpyruvate [cytosol] + D-Sorbitol [extraorganism] -> Pyruvate [cytosol] + D-Sorbitol 6-phosphate [cytosol]. D-sorbitol transport via PEP:Pyr PTS, no gene assigned.

Anaplerotic reactionsgene_association: (b4015)name: isocitrate lyase#ABBREVIATION:AceA#equation: [c] : icit -- glx + succgenes: Noneproteins: Noneec_number: 4.1.3.1confidence_level: 0abbreviation: R_ICLsynonyms: _0locus: b4015#ABBREVIATION:aceA#ECNUMBERS:4.1.3.1#
- Isocitrate -> Glyoxylate + Succinate in the cytosol. Isocitrate lyase (EC 4.1.3.1), no gene assigned.

Arginine and Proline Metabolismgene_association: (b2662) or (b1302)name: _4-aminobutyrate aminotransferase II#ABBREVIATION:PuuE#equation: [c] : 4abut + akg -- glu-L + sucsalgenes: Noneproteins: Noneec_number: 2.6.1.19confidence_level: 0abbreviation: R_ABTAsynonyms: _0locus: b2662#ABBREVIATION:gabT#ECNUMBERS:2.6.1.19#
- 4-Aminobutanoate + 2-Oxoglutarate -> L-Glutamate + Succinic semialdehyde in the cytosol. _4-aminobutyrate transaminase (EC 2.6.1.19), no gene assigned.

Oxidative Phosphorylationgene_association: (b2994 and b2997) or (b0974 and b0972 and b0973)name: hydrogenase II#ABBREVIATION:HybC#equation: (2) h[c] + h2[c] + mqn8[c] -- (2) h[e] + mql8[c]genes: Noneproteins: Noneec_number: 1.18.99.1confidence_level: 0abbreviation: R_HYD2synonyms: _0locus: b2997#ABBREVIATION:hybO#ECNUMBERS:1.18.99.1#
- 2 H+ [cytosol] + H2 [cytosol] + Menaquinone 8 [cytosol] -> 2 H+ [extraorganism] + Menaquinol 8 [cytosol]. Hydrogenase (menaquinone8: 2 protons), no gene assigned.

Oxidative Phosphorylationgene_association: (b0974 and b0972 and b0973) or (b2994 and b2997)name: hydrogenase II#ABBREVIATION:HybC#equation: _2dmmq8[c] + (2) h[c] + h2[c] -- 2dmmql8[c] + (2) h[e]genes: Noneproteins: Noneec_number: 1.18.99.1confidence_level: 0abbreviation: R_HYD3synonyms: _0locus: b2997#ABBREVIATION:hybO#ECNUMBERS:1.18.99.1#
- 2-Demethylmenaquinone 8 [cytosol] + 2 H+ [cytosol] + H2 [cytosol] -> 2-Demethylmenaquinol 8 [cytosol] + 2 H+ [extraorganism]. Hydrogenase (Demethylmenaquinone-8: 2 protons) (EC 1.18.99.1), no gene assigned.

Oxidative Phosphorylationgene_association: (b0974 and b0972 and b0973) or (b2721 and b2723 and b2724 and b2722 and b2720 and b2719) or (b2994 and b2997)name: hydrogenase III#ABBREVIATION:HycB#equation: (2) h[c] + h2[c] + q8[c] -- (2) h[e] + q8h2[c]genes: Noneproteins: Noneec_number: 1.18.99.1confidence_level: 0abbreviation: R_HYD1synonyms: _0locus: b2724#ABBREVIATION:hycB#ECNUMBERS:1.18.99.1#
- 2 H+ [cytosol] + H2 [cytosol] + Ubiquinone-8 [cytosol] -> 2 H+ [extraorganism] + Ubiquinol-8 [cytosol]. hydrogenase (ubiquinone-8: 2 protons), no gene assigned.

Cofactor and Prosthetic Group Biosynthesisequation: [c] : 4ppan + ctp + cys-L -- 4ppcys + cmp + h + ppigenes: Noneproteins: Noneec_number: 6.3.2.5confidence_level: 0abbreviation: R_PPNCL2synonyms: _0gene_association: None
- D-4'-Phosphopantothenate + CTP + L-Cysteine -> N-((R)-4-Phosphopantothenoyl)-L-cysteine + CMP + H+ + Diphosphate in the cytosol. phosphopantothenate-cysteine ligase (EC 6.3.2.5), no gene assigned.

Methionine Metabolismgene_association: (b4013)name: homoserine transsuccinylase#ABBREVIATION:MetA#equation: [c] : hom-L + succoa -- coa + suchmsgenes: Noneproteins: Noneec_number: 2.3.1.46confidence_level: 0abbreviation: R_HSSTsynonyms: _0locus: b4013#ABBREVIATION:metA#ECNUMBERS:2.3.1.46#
- L-Homoserine + Succinyl-CoA -> CoA + O-Succinyl-L-homoserine in the cytosol. homoserine O-succinyltransferase (EC 2.3.1.46), no gene assigned.

Cofactor and Prosthetic Group Biosynthesisgene_association: (b3833)name: _2-DMK methyltransferase and 2-octaprenyl-6-methoxy-1,4-benzoquinonol methylase#ABBREVIATION:UbiE#equation: [c] : 2ombzl + amet -- 2ommbl + ahcys + hgenes: Noneproteins: Noneconfidence_level: 0abbreviation: R_OMBZLMsynonyms: _0locus: b3833#ABBREVIATION:ubiE#ECNUMBERS:2.1.1.-#
- 2-Octaprenyl-6-methoxy-1,4-benzoquinol + S-Adenosyl-L-methionine -> 2-Octaprenyl-3-methyl-6-methoxy- 1,4-benzoquinol + S-Adenosyl-L-homocysteine + H+ in the cytosol. _2-Octaprenyl-6-methoxy-benzoquinol methylase (EC 2.1.1.201), no gene assigned.